One subsystem of 1226325.0 (lanl/friendlyNets), a genome-scale metabolic model of Clostridium sp. KLE 1755: 6 reactions and 14 genes.
The model file names no subsystems; reactions are grouped by the subsystem or pathway that their identifiers have in BiGG, VMH, KEGG or MetaCyc, so a group may be only a fragment of its pathway.

reaction | equation | compartment | EC | gene rule | PMID
acetaldehyde:NAD+ oxidoreductase (CoA-acetylating) | Acetaldehyde + NAD + CoA <=> NADH + Acetyl-CoA + H+ | cytosol | 1.2.1.10 | WP_268061595.1 or WP_268063079.1 or WP_268060858.1 or WP_268061595.1 or WP_268063079.1 | -
2-Hydroxy-6-oxonona-2,4-diene-1,9-dioate succinylhydrolase | 2-Hydroxy-6-oxonona-2,4-diene-1,9-dioate + H2O => Oxopent-4-enoate + Succinate + H+ | cytosol | 3.7.1.-, 3.7.1.14 | WP_268062536.1 | -
L-phenylalanine carboxy-lyase (phenylethylamine-forming) | L-Phenylalanine + H+ => Phenethylamine + CO2 | cytosol | 4.1.1.28, 4.1.1.53 | WP_268060451.1 | -
2-hydroxy-6-ketononotrienedioate hydrolase | 2-Hydroxy-6-ketononatrienedioate + H2O => H+ + Fumarate + Oxopent-4-enoate | cytosol | 3.7.1.-, 3.7.1.14 | WP_268062536.1 | -
(S)-3-hydroxyacyl-CoA:NAD+ oxidoreductase | (3S)-3-Hydroxyadipyl-CoA + NAD + 4 H+ <=> NADH + 3-Oxoadipyl-CoA | cytosol | 1.1.1.157, 1.1.1.35 | WP_268060585.1 | -
L-Phenylalanine:2-oxoglutarate aminotransferase | 2-Oxoglutarate + L-Phenylalanine <=> L-Glutamate + Phenylpyruvate | cytosol | 2.6.1.1, 2.6.1.5, 2.6.1.57 | WP_268059665.1 or WP_268059888.1 or WP_268060655.1 or WP_268059665.1 or WP_268061014.1 or WP_268062962.1 or WP_268061889.1 or WP_268062673.1 or WP_268062936.1 | -

Genes: WP_268061595.1, WP_268063079.1, WP_268060858.1, WP_268062536.1, WP_268060451.1, WP_268060585.1, WP_268059665.1, WP_268059888.1, WP_268060655.1, WP_268061014.1, WP_268062962.1, WP_268061889.1, WP_268062673.1, WP_268062936.1

Subsystem: Phenylalanine metabolism